AGORA2 Helicobacter pylori 2018: Beta-alanine metabolism
Organism: Helicobacter pylori 2018
3 reactions and 4 genes.
Reactions are grouped by the subsystem they have in other AGORA2 strains.

- 4-Aminobutanal + Water + Nicotinamide adenine dinucleotide -> 4-Aminobutanoate + 2 proton + Nicotinamide adenine dinucleotide - reduced in the cytoplasm. Aminobutyraldehyde Dehydrogenase (EC 1.2.1.-, 1.2.1.19, 1.2.1.3), encoded by WP_000860967.1 or HP2018_RS05645.
- L-aspartate + proton -> beta-alanine + Carbon dioxide in the cytoplasm. Aspartate 1-Decarboxylase (EC 4.1.1.11, 4.1.1.15), encoded by 985080.3.39.peg.
- Anserine + Water <-> 3-Methylhistidine + beta-alanine in the cytoplasm. beta-Alanyl-N(pai)-methyl-L-histidine hydrolase, encoded by HP2018_RS02045.